One subsystem of KBase model GCF_000072485.1, a genome-scale metabolic model of Stenotrophomonas maltophilia K279a: 11 reactions and 14 genes.
The model file names no subsystems; reactions are grouped by the subsystem or pathway that their identifiers have in BiGG, VMH, KEGG or MetaCyc, so a group may be only a fragment of its pathway.

reaction | equation | compartment | EC | gene rule | PMID
(S)-1-pyrroline-5-carboxylate:NAD+ oxidoreductase | 2 H2O + NAD + 1-Pyrroline-5-carboxylate ⇌ NADH + L-Glutamate + H+ | cytosol | 1.5.1.12 | SMLT_RS02055 | -
L-glutamine:D-fructose-6-phosphate isomerase (deaminating) | L-Glutamine + D-fructose-6-phosphate ⇌ L-Glutamate + D-Glucosamine phosphate | cytosol | 2.6.1.16 | SMLT_RS19505 | -
L-Glutamate:NAD+ oxidoreductase (deaminating) | H2O + NAD + L-Glutamate ⇌ NADH + NH3 + 2-Oxoglutarate + H+ | cytosol | 1.4.1.2, 1.4.1.3, 1.4.1.4 | SMLT_RS15080 | -
L-Glutamate:NADP+ oxidoreductase (transaminating) | NADP + 2 L-Glutamate ⇌ NADPH + 2-Oxoglutarate + L-Glutamine + H+ | cytosol | 1.4.1.13 | SMLT_RS00485 and SMLT_RS00480 | -
L-aspartate:L-glutamine amido-ligase (AMP-forming) | H2O + ATP + L-Aspartate + L-Glutamine → PPi + AMP + L-Glutamate + 2 H+ + L-Asparagine | cytosol | 6.3.5.4 | SMLT_RS02860 and SMLT_RS07295 and SMLT_RS15260 | -
L-Glutamate:ammonia ligase (ADP-forming) | ATP + NH3 + L-Glutamate → ADP + Phosphate + L-Glutamine + H+ | cytosol | 6.3.1.2 | SMLT_RS00695 | -
L-Glutamine amidohydrolase | H2O + L-Glutamine → NH3 + L-Glutamate | cytosol | 3.5.1.2, 3.5.1.38, 6.3.5.4 | SMLT_RS17865 | -
L-Aspartate:2-oxoglutarate aminotransferase | L-Glutamate + Oxaloacetate → 2-Oxoglutarate + L-Aspartate | cytosol | 2.6.1.1 | - | -
L-Citrulline:L-aspartate ligase (AMP-forming) | ATP + L-Aspartate + Citrulline ⇌ PPi + AMP + 2 H+ + L-Argininosuccinate | cytosol | 6.3.4.5 | SMLT_RS15715 | -
2-(Nomega-L-arginino)succinate arginine-lyase (fumarate-forming) | L-Argininosuccinate ⇌ L-Arginine + Fumarate | cytosol | 4.3.2.1 | SMLT_RS15690 | -
Succinate-semialdehyde:NAD+ oxidoreductase | H2O + NAD + 4-Oxobutanoate → NADH + Succinate + 2 H+ | cytosol | 1.2.1.16, 1.2.1.24 | SMLT_RS07630 and SMLT_RS10720 | -

Genes: SMLT_RS02860, SMLT_RS07295, SMLT_RS15260, SMLT_RS15690, SMLT_RS19505, SMLT_RS02055, SMLT_RS15080, SMLT_RS07630, SMLT_RS10720, SMLT_RS00695, SMLT_RS17865, SMLT_RS15715, SMLT_RS00485, SMLT_RS00480

Subsystem: Alanine, aspartate and glutamate metabolism